Transport, extracellular in Streptococcus dysgalactiae subsp. equisimilis AC-2713
Subsystem of KBase model GCF_000317855.1, a genome-scale metabolic model of Streptococcus dysgalactiae subsp. equisimilis AC-2713. It holds 3 reactions and 2 genes.
The model file names no subsystems; reactions are grouped by the subsystem or pathway that their identifiers have in BiGG, VMH, KEGG or MetaCyc, so a group may be only a fragment of its pathway.

1. L-lactate reversible transport via proton symport
   H+ [extracellular space] + L-Lactate [extracellular space] <-> H+ [cytosol] + L-Lactate [cytosol]
   Genes: SDSE_RS12920

2. phosphate transport in/out via three Na+ symporter, EC 2.A.58.-.-
   Phosphate [extracellular space] + 3 Na+ [extracellular space] <-> Phosphate [cytosol] + 3 Na+ [cytosol]
   Genes: SDSE_RS19215

3. calcium transport in/out via proton antiporter, EC 2.A.19.-.-
   Ca2+ [extracellular space] + H+ [cytosol] -> Ca2+ [cytosol] + H+ [extracellular space]